acetateanerobicNO3 (SBRG/MetPath): Citric Acid Cycle
Organism: Escherichia coli str. K-12 substr. MG1655
14 reactions and 22 genes.

1. Fumarate reductase, EC 1.3.99.1
   2-Demethylmenaquinol 8 + Fumarate -> 2-Demethylmenaquinone 8 + Succinate  (cytosol)
   Genes: frdD [b4151] and frdC [b4152] and frdB [b4153] and frdA [b4154]

2. Succinyl-CoA synthetase (ADP-forming), EC 6.2.1.5
   ATP + Coenzyme A + Succinate <-> ADP + Phosphate + Succinyl-CoA  (cytosol)
   Genes: sucC [b0728] and sucD [b0729]

3. Fumarase, EC 4.2.1.2
   Fumarate + H2O <-> L-Malate  (cytosol)
   Genes: fumA [b1612] or fumB [b4122] or fumC [b1611]

4. Malate dehydrogenase, EC 1.1.1.299, 1.1.1.37
   L-Malate + Nicotinamide adenine dinucleotide <-> H+ + Nicotinamide adenine dinucleotide - reduced + Oxaloacetate  (cytosol)
   Genes: mdh [b3236]

5. Citrate synthase, EC 2.3.3.1, 2.3.3.16, 2.3.3.3
   Acetyl-CoA + H2O + Oxaloacetate -> Citrate + Coenzyme A + H+  (cytosol)
   Genes: gltA [b0720]

6. Aconitase (half-reaction A, Citrate hydro-lyase), EC 4.2.1.3
   Citrate <-> Cis-Aconitate + H2O  (cytosol)
   Genes: acnB [b0118] or acnA [b1276]

7. Aconitase (half-reaction B, Isocitrate hydro-lyase), EC 4.2.1.3
   Cis-Aconitate + H2O <-> Isocitrate  (cytosol)
   Genes: acnB [b0118] or acnA [b1276]

8. Isocitrate dehydrogenase (NADP), EC 1.1.1.42
   Isocitrate + Nicotinamide adenine dinucleotide phosphate <-> 2-Oxoglutarate + CO2 + Nicotinamide adenine dinucleotide phosphate - reduced  (cytosol)
   Genes: icd [b1136]

9. 2-Oxogluterate dehydrogenase, EC 1.2.1.52, 1.2.4.2, 1.8.1.4
   2-Oxoglutarate + Coenzyme A + Nicotinamide adenine dinucleotide -> CO2 + Nicotinamide adenine dinucleotide - reduced + Succinyl-CoA  (cytosol)
   Genes: lpd [b0116] and sucA [b0726] and sucB [b0727]

10. Citrate lyase, EC 4.1.3.6
   Citrate -> Acetate + Oxaloacetate  (cytosol)
   Genes: (citF [b0615] and citE [b0616] and citD [b0617]) and citX [b0614]

11. Malate oxidase, EC 1.1.5.4
   L-Malate + O2 <-> Hydrogen peroxide + Oxaloacetate  (cytosol)

12. Malate dehydrogenase (ubiquinone 8 as acceptor)
   L-Malate + Ubiquinone-8 -> Oxaloacetate + Ubiquinol-8  (cytosol)
   Genes: mqo [b2210]

13. Malate dehydrogenase (menaquinone 8 as acceptor)
   L-Malate + Menaquinone 8 -> Menaquinol 8 + Oxaloacetate  (cytosol)
   Genes: mqo [b2210]

14. Fumarate reductase
   Fumarate + Menaquinol 8 -> Menaquinone 8 + Succinate  (cytosol)
   Genes: frdD [b4151] and frdC [b4152] and frdB [b4153] and frdA [b4154]